One subsystem of AGORA2 Stenotrophomonas maltophilia AU12 09, a genome-scale metabolic model of Stenotrophomonas maltophilia AU12 09, version 2.01: 3 reactions and 2 genes.

- 2-Chloro-cis,cis-muconate + H+ ⇌ Hydrochloric Acid + trans-4-Carboxymethylenebut-2-en-4-olide in the cytosol. 2-chloro-2,5-dihydro-5-oxofuran-2-acetate lyase (decyclizing), encoded by WP_005421051.1.
- 2-Chloro-2,5-dihydro-5-oxofuran-2-acetate ⇌ 3-Chloro-cis,cis-muconate + H+ in the cytosol. (2R)-2-chloro-2,5-dihydro-5-oxofuran-2-acetate lyase (ring-opening), encoded by WP_005421051.1.
- 3-Chlorocatechol + O2 ⇌ 3-Chloro-2-hydroxymuconic semialdehyde + H+ in the cytosol. 3-chlorocatechol:oxygen 1,2-oxidoreductase (decyclizing), encoded by WP_005417880.1.

Subsystem: Chlorocyclohexane and chlorobenzene degradation